Gut microbiome atlas model msp_0578: Citrate cycle (TCA cycle)
Organism: [Clostridium] sp. CAG:269 (metagenomic species pangenome msp_0578)
3 reactions.
The model file names no subsystems; reactions are grouped by the subsystem or pathway that their identifiers have in BiGG, VMH, KEGG or MetaCyc, so a group may be only a fragment of its pathway.

- ATP + Pyruvate + H2CO3 <-> ADP + Phosphate + Oxaloacetate + H+ in the cytosol. Pyruvate:carbon-dioxide ligase (ADP-forming) (EC 6.4.1.1), no gene assigned.
- L-Malate <-> H2O + Fumarate in the cytosol. (S)-Malate hydro-lyase (EC 4.2.1.2), no gene assigned.
- Succinate + Q <-> Fumarate + QH2 in the cytosol. Succinate:ubiquinone oxidoreductase (EC 1.3.5.1), no gene assigned.